One subsystem of Path2Models BMID000000141325, a genome-scale metabolic model of Neosartorya fumigata (strain ATCC MYA-4609 / Af293 / CBS 101355 / FGSC A1100): 41 reactions and 62 genes.
The model assigns no subsystems; reactions are grouped by the KEGG pathway of their KEGG reaction, so a group may be only a fragment of its pathway. Arrows are two-way because the pipeline did not curate directions.

1. D-fructose-1,6-bisphosphate D-glyceraldehyde-3-phosphate-lyase (glycerone-phosphate-forming), EC 4.1.2.13
   D-fructofuranose 1,6-bisphosphate(4-) ⇌ D-glyceraldehyde 3-phosphate + glycerone phosphate  (intracellular)
   Genes: AFUA_3G11690 or AFUA_5G10290
   KEGG R01068, R01070

2. D-glyceraldehyde-3-phosphate:NAD+ oxidoreductase (phosphorylating), EC 1.2.1.12, 1.2.1.13, 1.2.1.59
   H(+) + NADH(2-) + 3-phosphonato-D-glyceroyl phosphate(4-) ⇌ D-glyceraldehyde 3-phosphate + NAD(+) + phosphate  (intracellular)
   Genes: AFUA_5G01030 or gpdA [AFUA_5G01970] or AFUA_8G02560
   KEGG R01061

3. D-glyceraldehyde-3-phosphate aldose-ketose-isomerase, EC 5.3.1.1
   glycerone phosphate ⇌ D-glyceraldehyde 3-phosphate  (intracellular)
   Genes: AFUA_2G11020 or AFUA_5G13450
   KEGG R01015

4. D-glyceraldehyde-3-phosphate:NADP+ oxidoreductase (phosphorylating), EC 1.2.1.13, 1.2.1.59
   H(+) + 3-phosphonato-D-glyceroyl phosphate(4-) + NADPH ⇌ NADP(+) + D-glyceraldehyde 3-phosphate + phosphate  (intracellular)
   Genes: AFUA_5G01030 or gpdA [AFUA_5G01970] or AFUA_8G02560
   KEGG R01063

5. Acetaldehyde:NADP+ oxidoreductase, EC 1.2.1.3, 1.2.1.4, 1.2.1.5
   H2O + NADP(+) + acetaldehyde ⇌ 2 H(+) + acetate + NADPH  (intracellular)
   Genes: AFUA_4G08600 or AFUA_4G13500 or AFUA_2G00720 or aldA [AFUA_6G11430] or AFUA_7G01000
   KEGG R00711

6. Acetaldehyde:NAD+ oxidoreductase, EC 1.17.1.4, 1.2.1.18, 1.2.1.19, 1.2.1.21, 1.2.1.22, 1.2.1.24, 1.2.1.28, 1.2.1.3, 1.2.1.31, 1.2.1.32, 1.2.1.36, 1.2.1.39, 1.2.1.41, 1.2.1.46, 1.2.1.47, 1.2.1.48, 1.2.1.5, 1.2.1.69, 1.2.1.8, 1.5.1.12
   H2O + acetaldehyde + NAD(+) ⇌ 2 H(+) + NADH(2-) + acetate  (intracellular)
   Genes: AFUA_2G00720 or aldA [AFUA_6G11430] or AFUA_7G01000 or AFUA_4G08600 or AFUA_4G13500
   KEGG R00710

7. Acetate:CoA ligase (AMP-forming), EC 6.2.1.1
   diphosphate(3-) + AMP + acetyl-CoA(4-) ⇌ CoA + acetate + ATP  (intracellular)
   Genes: facA [AFUA_4G11080]
   KEGG R00235

8. Acetate:CoA ligase (ADP-forming), EC 6.2.1.13
   CoA + acetate + ATP ⇌ acetyl-CoA(4-) + ADP + phosphate  (intracellular)
   Genes: facA [AFUA_4G11080]
   KEGG R00229

9. acetyl-CoA:enzyme N6-(dihydrolipoyl)lysine S-acetyltransferase, EC 2.3.1.12
   dihydrolipoylprotein + acetyl-CoA(4-) ⇌ CoA + [Dihydrolipoyllysine-residue acetyltransferase] S-acetyldihydrolipoyllysine  (intracellular)
   Genes: AFUA_7G05720 or AFUA_1G06960 or AFUA_2G02100 or AFUA_2G04870 or AFUA_3G04170 or pdcA [AFUA_3G11070] or pdcC [AFUA_5G14810] or pdcB [AFUA_6G00750]
   KEGG R02569

10. R03270, EC 1.2.4.1
   H(+) + [Dihydrolipoyllysine-residue acetyltransferase] S-acetyldihydrolipoyllysine + Thiamine diphosphate ⇌ 2-Hydroxyethyl-ThPP + Enzyme N6-(lipoyl)lysine  (intracellular)
   Genes: AFUA_1G06960 or AFUA_2G04870 or AFUA_3G04170 or AFUA_2G02100 or pdcA [AFUA_3G11070] or pdcC [AFUA_5G14810] or pdcB [AFUA_6G00750] or AFUA_7G05720
   KEGG R03270

11. R00755, EC 4.1.1.1
   H(+) + acetaldehyde + Thiamine diphosphate ⇌ 2-Hydroxyethyl-ThPP  (intracellular)
   Genes: pdcA [AFUA_3G11070] or pdcC [AFUA_5G14810] or pdcB [AFUA_6G00750]
   KEGG R00755

12. pyruvate:thiamin diphosphate acetaldehydetransferase (decarboxylating), EC 1.2.4.1, 2.2.1.6, 4.1.1.1
   H(+) + H(+) + pyruvate + Thiamine diphosphate ⇌ CO(2) + 2-Hydroxyethyl-ThPP  (intracellular)
   Genes: pdcA [AFUA_3G11070] or pdcC [AFUA_5G14810] or pdcB [AFUA_6G00750] or AFUA_1G06960 or AFUA_2G04870 or AFUA_3G04170 or AFUA_3G10310 or AFUA_4G07210 or AFUA_2G02100 or AFUA_7G05720
   KEGG R00014

13. ATP:oxaloacetate carboxy-lyase (transphosphorylating;phosphoenolpyruvate-forming), EC 4.1.1.49
   CO(2) + ADP + phosphoenolpyruvate ⇌ ATP + oxaloacetate  (intracellular)
   Genes: acuF [AFUA_6G07720]
   KEGG R00341

14. GTP:oxaloacetate carboxy-lyase (adding GTP;phosphoenolpyruvate-forming), EC 4.1.1.32
   H(+) + oxaloacetate + GTP ⇌ CO(2) + GDP(2-) + phosphoenolpyruvate  (intracellular)
   Genes: acuF [AFUA_6G07720]
   KEGG R00431

15. pyruvate:ferredoxin 2-oxidoreductase (CoA-acetylating), EC 1.2.7.-, 1.2.7.1
   H(+) + CO(2) + reduced ferredoxin + acetyl-CoA(4-) ⇌ CoA + oxidized ferredoxin + pyruvate  (intracellular)
   Genes: AFUA_1G06960 or AFUA_2G02100 or AFUA_2G04870 or AFUA_3G04170 or AFUA_7G05720
   KEGG R01196

16. (S)-Lactate:NAD+ oxidoreductase, EC 1.1.1.27
   H(+) + NADH(2-) + pyruvate ⇌ (S)-lactate + NAD(+)  (intracellular)
   Genes: AFUA_5G14800 or AFUA_1G07200 or AFUA_4G03120 or AFUA_4G07020
   KEGG R00703

17. ethanol:NAD+ oxidoreductase, EC 1.1.1.1, 1.1.1.6, 1.1.1.71, 1.1.1.78
   H(+) + NADH(2-) + acetaldehyde ⇌ ethanol + NAD(+)  (intracellular)
   Genes: AFUA_2G01040 or alcC [AFUA_5G06240] or adh1 [AFUA_7G01010] or AFUA_1G09750 or AFUA_3G11900 or akr1 [AFUA_6G10260]
   KEGG R00754

18. Ethanol:NADP+ oxidoreductase, EC 1.1.1.1, 1.1.1.184, 1.1.1.191, 1.1.1.2, 1.1.1.21, 1.1.1.215, 1.1.1.263, 1.1.1.265, 1.1.1.283, 1.1.1.71, 1.1.1.72, 1.1.1.79, 1.1.1.91
   H(+) + NADPH + acetaldehyde ⇌ ethanol + NADP(+)  (intracellular)
   Genes: AFUA_1G09750 or AFUA_3G11900 or akr1 [AFUA_6G10260] or AFUA_2G01040 or alcC [AFUA_5G06240] or adh1 [AFUA_7G01010]
   KEGG R00746

19. ethanol:cytochrome c oxidoreductase, EC 1.1.2.8
   2 H(+) + 2 ferrocytochrome c + acetaldehyde ⇌ 2 ferricytochrome c + ethanol  (intracellular)
   Genes: AFUA_1G09750 or AFUA_2G01040 or AFUA_3G11900 or alcC [AFUA_5G06240] or akr1 [AFUA_6G10260] or adh1 [AFUA_7G01010]
   KEGG R05198

20. ethanol:cytochrome c oxidoreductase, EC 1.1.2.7
   2 H(+) + 2 a reduced cytochrome cL + acetaldehyde ⇌ ethanol + 2 Cytochrome cL  (intracellular)
   Genes: AFUA_1G09750 or AFUA_2G01040 or AFUA_3G11900 or alcC [AFUA_5G06240] or akr1 [AFUA_6G10260] or adh1 [AFUA_7G01010]
   KEGG R09127

21. enzyme N6-(dihydrolipoyl)lysine:NAD+ oxidoreductase, EC 1.8.1.4
   H(+) + NADH(2-) + Enzyme N6-(lipoyl)lysine ⇌ dihydrolipoylprotein + NAD(+)  (intracellular)
   Genes: AFUA_2G02100 or AFUA_3G05370 or kgd1 [AFUA_4G11650] or AFUA_1G00490 or AFUA_3G01450 or AFUA_4G12010 or AFUA_6G08830 or AFUA_1G06960 or AFUA_2G04870 or AFUA_3G04170 or pdcA [AFUA_3G11070] or pdcC [AFUA_5G14810] or pdcB [AFUA_6G00750] or AFUA_7G05720
   KEGG R07618

22. ATP:pyruvate 2-O-phosphotransferase, EC 2.7.1.40
   pyruvate + ATP ⇌ H(+) + ADP + phosphoenolpyruvate  (intracellular)
   Genes: AFUA_6G07430 or ndk1 [AFUA_5G03490] or AFUA_5G14790
   KEGG R00200

23. 2-phospho-D-glycerate hydro-lyase (phosphoenolpyruvate-forming), EC 4.2.1.11
   H2O + phosphoenolpyruvate ⇌ 2-phospho-D-glycerate  (intracellular)
   Genes: aspf22 [AFUA_6G06770]
   KEGG R00658

24. 2-Phospho-D-glycerate 2,3-phosphomutase, EC 5.4.2.1, 5.4.2.4
   3-phospho-D-glycerate ⇌ 2-phospho-D-glycerate  (intracellular)
   Genes: AFUA_3G09290 or AFUA_6G02600 or AFUA_6G08500
   KEGG R01518

25. ITP:oxaloacetate carboxy-lyase (adding ITP; phosphoenolpyruvate-forming), EC 4.1.1.32, 4.1.1.49
   H(+) + CO(2) + phosphoenolpyruvate + IDP ⇌ ITP(3-) + oxaloacetate  (intracellular)
   Genes: acuF [AFUA_6G07720]
   KEGG R00726

26. ATP:D-fructose-6-phosphate 1-phosphotransferase, EC 2.7.1.11
   H(+) + D-fructofuranose 1,6-bisphosphate(4-) + ADP ⇌ ATP + beta-D-fructofuranose 6-phosphate(2-)  (intracellular)
   Genes: pfkA [AFUA_4G00960] or fbp1 [AFUA_4G11310]
   KEGG R00756, R04779

27. D-Fructose-1,6-bisphosphate 1-phosphohydrolase, EC 3.1.3.11
   H2O + D-fructofuranose 1,6-bisphosphate(4-) ⇌ beta-D-fructofuranose 6-phosphate(2-) + phosphate  (intracellular)
   Genes: fbp1 [AFUA_4G11310] or pfkA [AFUA_4G00960]
   KEGG R00762, R04780

28. alpha-D-Glucose 6-phosphate ketol-isomerase, EC 5.3.1.9
   beta-D-fructofuranose 6-phosphate(2-) ⇌ alpha-D-glucose 6-phosphate(2-)  (intracellular)
   Genes: AFUA_2G09790
   KEGG R02740

29. alpha-D-Glucose 1-phosphate 1,6-phosphomutase, EC 5.4.2.10, 5.4.2.2, 5.4.2.5, 5.4.2.6, 5.4.2.8
   alpha-D-glucose 6-phosphate(2-) ⇌ alpha-D-glucose 1-phosphate(2-)  (intracellular)
   Genes: AFUA_2G02120 or pgmA [AFUA_3G11830]
   KEGG R00959

30. alpha-D-Glucose 6-phosphate ketol-isomerase, EC 5.1.3.15, 5.3.1.9
   alpha-D-glucose 6-phosphate(2-) ⇌ beta-D-glucose 6-phosphate(2-)  (intracellular)
   Genes: AFUA_2G09790 or AFUA_4G08880
   KEGG R02739

31. D-glucose-6-phosphate aldose-ketose-isomerase, EC 5.3.1.9
   beta-D-fructofuranose 6-phosphate(2-) ⇌ beta-D-glucose 6-phosphate(2-)  (intracellular)
   Genes: AFUA_2G09790
   KEGG R00771, R03321

32. ATP:beta-D-glucose 6-phosphotransferase, EC 2.7.1.1, 2.7.1.2
   H(+) + beta-D-glucose 6-phosphate(2-) + ADP ⇌ beta-D-glucose + ATP  (intracellular)
   Genes: AFUA_2G00450 or AFUA_2G05910 or AFUA_2G16330 or glkA [AFUA_6G02230] or hxkB [AFUA_6G03980] or AFUA_7G04040
   KEGG R01600

33. D-glucose 1-epimerase, EC 5.1.3.3
   beta-D-glucose ⇌ alpha-D-glucose  (intracellular)
   Genes: AFUA_3G05740 or AFUA_3G13240
   KEGG R01602

34. ATP:alpha-D-glucose 6-phosphotransferase, EC 2.7.1.1, 2.7.1.2
   H(+) + alpha-D-glucose 6-phosphate(2-) + ADP ⇌ ATP + alpha-D-glucose  (intracellular)
   Genes: AFUA_2G00450 or AFUA_2G05910 or AFUA_2G16330 or glkA [AFUA_6G02230] or hxkB [AFUA_6G03980] or AFUA_7G04040
   KEGG R01786

35. alpha-D-Glucose 6-phosphate phosphohydrolase, EC 3.1.3.9
   H2O + alpha-D-glucose 6-phosphate(2-) ⇌ phosphate + alpha-D-glucose  (intracellular)
   Genes: AFUA_2G00450 or AFUA_2G05910 or AFUA_2G16330 or glkA [AFUA_6G02230] or hxkB [AFUA_6G03980] or AFUA_7G04040
   KEGG R01788

36. Polyphosphate:D-glucose 6-phosphotransferase, EC 2.7.1.63
   an oligophosphate + alpha-D-glucose ⇌ an oligophosphate + alpha-D-glucose 6-phosphate(2-)  (intracellular)
   Genes: AFUA_2G00450 or AFUA_2G05910 or AFUA_2G16330 or glkA [AFUA_6G02230] or hxkB [AFUA_6G03980] or AFUA_7G04040
   KEGG R02189

37. Polyphosphate:D-glucose 6-phosphotransferase, EC 2.7.1.63
   beta-D-glucose + an oligophosphate ⇌ an oligophosphate + beta-D-glucose 6-phosphate(2-)  (intracellular)
   Genes: AFUA_2G00450 or AFUA_2G05910 or AFUA_2G16330 or glkA [AFUA_6G02230] or hxkB [AFUA_6G03980] or AFUA_7G04040
   KEGG R02187

38. ADP:D-glucose 6-phosphotransferase, EC 2.7.1.147
   H(+) + AMP + beta-D-glucose 6-phosphate(2-) ⇌ beta-D-glucose + ADP  (intracellular)
   Genes: AFUA_2G00450 or AFUA_2G05910 or AFUA_2G16330 or glkA [AFUA_6G02230] or hxkB [AFUA_6G03980] or AFUA_7G04040
   KEGG R09086

39. ADP:D-glucose 6-phosphotransferase, EC 2.7.1.147
   H(+) + AMP + alpha-D-glucose 6-phosphate(2-) ⇌ ADP + alpha-D-glucose  (intracellular)
   Genes: AFUA_2G00450 or AFUA_2G05910 or AFUA_2G16330 or glkA [AFUA_6G02230] or hxkB [AFUA_6G03980] or AFUA_7G04040
   KEGG R09085

40. ADP:D-fructose-6-phosphate 1-phosphotransferase, EC 2.7.1.146
   H(+) + AMP + D-fructofuranose 1,6-bisphosphate(4-) ⇌ ADP + beta-D-fructofuranose 6-phosphate(2-)  (intracellular)
   Genes: pfkA [AFUA_4G00960] or fbp1 [AFUA_4G11310]
   KEGG R05805, R09084

41. ATP:3-phospho-D-glycerate 1-phosphotransferase, EC 2.7.2.3
   3-phosphonato-D-glyceroyl phosphate(4-) + ADP ⇌ 3-phospho-D-glycerate + ATP  (intracellular)
   Genes: pgkA [AFUA_1G10350]
   KEGG R01512

Genes: AFUA_3G11690, AFUA_5G10290, AFUA_2G00720, aldA, AFUA_7G01000, AFUA_4G08600, AFUA_4G13500, pdcA, pdcC, pdcB, AFUA_1G09750, AFUA_3G11900, akr1, AFUA_2G01040, alcC, adh1, AFUA_1G06960, AFUA_2G04870, AFUA_3G04170, AFUA_3G10310, AFUA_4G07210, AFUA_2G02100, AFUA_7G05720, AFUA_5G14800, AFUA_1G07200, AFUA_4G03120, AFUA_4G07020, AFUA_6G07430, ndk1, AFUA_5G14790, aspf22, AFUA_3G09290, AFUA_6G02600, AFUA_6G08500, AFUA_5G01030, gpdA, AFUA_8G02560, AFUA_2G11020, AFUA_5G13450, pfkA, fbp1, AFUA_2G09790, AFUA_2G02120, pgmA, AFUA_2G00450, AFUA_2G05910, AFUA_2G16330, glkA, hxkB, AFUA_7G04040, AFUA_4G08880, AFUA_3G05740, AFUA_3G13240, AFUA_3G05370, kgd1, AFUA_1G00490, AFUA_3G01450, AFUA_4G12010, AFUA_6G08830, pgkA, acuF, facA

Subsystem: Glycolysis / Gluconeogenesis